Pathway: Protein export - Borreliella burgdorferi JD1
KEGG pathway bbj03060
Organism: Borreliella burgdorferi JD1 (Prokaryotes > Bacteria > Spirochaetota > Borreliella)
Projected from a reference pathway through KEGG orthologs, so not all of it need apply to this organism.
Only part of this genome's gene assignments is listed here.
Class: Genetic Information Processing > Folding, sorting and degradation

[Genes]
* secA (BbuJD1_0154): preprotein translocase subunit SecA [K03070; EC 7.4.2.8]
* secD (BbuJD1_0652): preprotein translocase subunit SecD [K03072]
* secE (BbuJD1_0395): preprotein translocase subunit SecE [K03073]
* secF (BbuJD1_0653): preprotein translocase subunit SecF [K03074]
* lepB (BbuJD1_0030): signal peptidase I [K03100; EC 3.4.21.89]
* lepB (BbuJD1_0031): signal peptidase I [K03100; EC 3.4.21.89]
* lepB (BbuJD1_0263): signal peptidase I [K03100; EC 3.4.21.89]
* lspA (BbuJD1_0469): signal peptidase II [K03101; EC 3.4.23.36]
* ffh (BbuJD1_0694): signal recognition particle subunit SRP54 [K03106; EC 3.6.5.4]
* ftsY (BbuJD1_0076): fused signal recognition particle receptor [K03110]
* yajC (BbuJD1_0651): preprotein translocase subunit YajC [K03210]
